SRR9275272.asm1 (Gibbons-Lab/2021_microbiome_course_data): Alternate Carbon and Nitrogen source, Amines and Polyamines Metabolism
Organism: an organism or community that the file does not name
6 reactions and 1 gene.
The model file names no subsystems; reactions are grouped by the subsystem or pathway that their identifiers have in BiGG, VMH, KEGG or MetaCyc, so a group may be only a fragment of its pathway.

- Betaine aldehyde + H2O + NADP+ => Glycine betaine + 2 H+ + NADPH in the cytosol. Betaine-aldehyde dehydrogenase (EC 1.2.1.8), no gene assigned.
- Choline sulfate + H2O => Choline + H+ + Sulfate in the cytosol. CHOLINE-SULFATASE-RXN (EC 3.1.6.6), encoded by k141_72_134.
- L-Carnitine + NAD+ => 3 dehydrocarnitine + H+ + NADH in the cytosol. Carnitine 3 dehydrogenase, no gene assigned.
- 3 dehydrocarnitine + Succinyl-CoA => 3 dehydrocarnitine coenzyme A + Succinate in the cytosol. 3 oxoacid CoA transferase  Succinyl CoA dehydrocarnitine, no gene assigned.
- CoA + 3 dehydrocarnitine coenzyme A <=> Acetyl-CoA + Glycine betaine coenzyme A in the cytosol. Glycine betaine CoA C acetyltransferase, no gene assigned.
- Glycine betaine coenzyme A + H2O => CoA + Glycine betaine + H+ in the cytosol. Glycine betaine CoA thioesterase, no gene assigned.